One subsystem of AGORA2 Serratia liquefaciens ATCC 27592, a genome-scale metabolic model of Serratia liquefaciens ATCC 27592, version 2.01: 36 reactions and 58 genes.

- H2O + Salicin 6-phosphate => 2-(Hydroxymethyl)phenol + D-Glucose 6-phosphate in the cytosol. 6-phospho-beta-glucosidase (EC 3.2.1.86), encoded by g.210587.CDS.2623 or g.210587.CDS.1892 or g.210587.CDS.4784 or g.210587.CDS.1225 or g.210587.CDS.419.
- D-Glucose 6-phosphate <=> beta-D-glucose 6-phosphate in the cytosol. alpha-D-Glucose 6-phosphate ketol-isomerase (EC 5.3.1.9), encoded by g.210587.CDS.4575 or g.210587.CDS.4272.
- beta-D-glucose 6-phosphate <=> D-Fructose 6-phosphate in the cytosol. beta-D-Glucose 6-phosphate ketol-isomerase (EC 5.3.1.9), encoded by g.210587.CDS.4575 or g.210587.CDS.4272.
- ATP + D-Fructose 6-phosphate => ADP + D-Fructose 1,6-bisphosphate + H+ in the cytosol. Phosphofructokinase (EC 2.7.1.11), encoded by g.210587.CDS.4761 or g.210587.CDS.2313.
- D-Fructose 1,6-bisphosphate <=> Dihydroxyacetone phosphate + Glyceraldehyde 3-phosphate in the cytosol. Fructose-Bisphosphate Aldolase (EC 4.1.2.13), encoded by g.210587.CDS.4500 or g.210587.CDS.3269.
- Dihydroxyacetone phosphate <=> Glyceraldehyde 3-phosphate in the cytosol. Triose-Phosphate Isomerase (EC 5.3.1.1), encoded by g.210587.CDS.4156 or g.210587.CDS.4017.
- Glyceraldehyde 3-phosphate + NAD+ + phosphate <=> 3-Phospho-D-glyceroyl phosphate + H+ + NADH in the cytosol. Glyceraldehyde-3-Phosphate Dehydrogenase (EC 1.2.1.12, 1.2.1.59), encoded by g.210587.CDS.1895 or g.210587.CDS.3284.
- 3-Phospho-D-glyceroyl phosphate + H2O => 3-Phospho-D-glycerate + H+ + phosphate in the cytosol. Acylphosphatase (EC 3.6.1.7), encoded by g.210587.CDS.1826.
- 3-Phospho-D-glycerate + ATP <=> 3-Phospho-D-glyceroyl phosphate + ADP in the cytosol. Phosphoglycerate Kinase (EC 2.7.2.3), encoded by g.210587.CDS.4271.
- 3-Phospho-D-glyceroyl phosphate <=> 2,3-bisphosphonato-D-glycerate(5-) + H+ in the cytosol. Diphosphoglyceromutase (EC 5.4.2.4), encoded by g.210587.CDS.1751 or g.210587.CDS.980 or g.210587.CDS.1706.
- D-Glycerate 2-phosphate <=> 3-Phospho-D-glycerate in the cytosol. Phosphoglycerate Mutase (EC 5.4.2.1, 5.4.2.11, 5.4.2.12), encoded by (g.210587.CDS.1053 or g.210587.CDS.348) or g.210587.CDS.4128.
- D-Fructose 1,6-bisphosphate + H2O => D-Fructose 6-phosphate + phosphate in the cytosol. Fructose-Bisphosphatase (EC 3.1.3.11), encoded by g.210587.CDS.4639 or g.210587.CDS.717 or g.210587.CDS.1726.
- D-Glucose 6-phosphate <=> D-Fructose 6-phosphate in the cytosol. Glucose-6-Phosphate Isomerase (EC 5.3.1.9), encoded by g.210587.CDS.4272 or g.210587.CDS.4575.
- D-Glucose 1-phosphate <=> D-Glucose 6-phosphate in the cytosol. Phosphoglucomutase (EC 5.4.2.2, 5.4.2.5, 5.4.2.8), encoded by g.210587.CDS.1729.
- H2O + Salicin 6-phosphate => 2-(Hydroxymethyl)phenol + beta-D-glucose 6-phosphate in the cytosol. Salicin 6 phosphate glucohydrolase (EC 3.2.1.86), encoded by g.210587.CDS.802 or (g.210587.CDS.4784 or g.210587.CDS.1892 or g.210587.CDS.2623 or g.210587.CDS.419 or g.210587.CDS.1225) or (g.210587.CDS.2623 or g.210587.CDS.1892 or g.210587.CDS.4784 or g.210587.CDS.419 or g.210587.CDS.1225).
- Arbutin 6-phosphate + H2O => D-Glucose 6-phosphate + Hydroquinone in the cytosol. Arbutin 6-phosphate glucohydrolase (EC 3.2.1.86), encoded by g.210587.CDS.419 or g.210587.CDS.1225 or g.210587.CDS.2623 or g.210587.CDS.1892 or g.210587.CDS.4784.
- Arbutin 6-phosphate + H2O => beta-D-glucose 6-phosphate + Hydroquinone in the cytosol. Arbutin 6-phosphate glucohydrolase (EC 3.2.1.86), encoded by g.210587.CDS.802 or (g.210587.CDS.1225 or g.210587.CDS.419 or g.210587.CDS.2623 or g.210587.CDS.1892 or g.210587.CDS.4784) or (g.210587.CDS.419 or g.210587.CDS.1225 or g.210587.CDS.4784 or g.210587.CDS.2623 or g.210587.CDS.1892).
- Ethanol + NAD+ <=> Acetaldehyde + H+ + NADH in the cytosol. alcohol dehydrogenase (ethanol) (EC 1.1.1.1, 1.1.1.71), encoded by (g.210587.CDS.4326 or g.210587.CDS.4800 or g.210587.CDS.770 or g.210587.CDS.2637 or g.210587.CDS.1986 or g.210587.CDS.3093 or g.210587.CDS.4671) or (g.210587.CDS.2637 or g.210587.CDS.770 or g.210587.CDS.4326 or g.210587.CDS.4800 or g.210587.CDS.4671 or g.210587.CDS.3093 or g.210587.CDS.1986).
- Acetaldehyde + H2O + NAD+ => Acetate + 2 H+ + NADH in the cytosol. Aldehyde Dehydrogenase (Acetaldehyde, NAD) (EC 1.2.1.3, 1.2.1.5), encoded by g.210587.CDS.2721 or g.210587.CDS.2808 or g.210587.CDS.4521 or g.210587.CDS.2797.
- Acetate + ATP + CoA => Acetyl-CoA + AMP + Diphosphate in the cytosol. Acetyl Coenzyme A Synthetase (EC 6.2.1.1), encoded by g.210587.CDS.401.
- S-Acetyldihydrolipoamide + CoA <=> Acetyl-CoA + dihydrolipoamide in the cytosol. pyruvate dehydrogenase (dihydrolipoamide) reversible (EC 2.3.1.12), encoded by g.210587.CDS.3951.
- dihydrolipoamide + NAD+ => H+ + lipoamide + NADH in the cytosol. pyruvate dehydrogenase (dihydrolipoamide dehydrogenase) (EC 1.8.1.4), encoded by (g.210587.CDS.3979 or g.210587.CDS.4595) or g.210587.CDS.4595.
- Acetaldehyde + Thiamine diphosphate <=> Hydroxy ethyl Thiamin diphosphate in the cytosol. Thiamin diphosphate carboxylase, encoded by (g.210587.CDS.200 or g.210587.CDS.2984) or (g.210587.CDS.2984 or g.210587.CDS.200).
- 6-Phospho-beta-D-glucosyl-(1,4)-D-glucose + H2O => D-Glucose 6-phosphate + D-glucose in the cytosol. 6-phospho-beta-glucosidase (EC 3.2.1.86), encoded by (g.210587.CDS.419 or g.210587.CDS.1225 or g.210587.CDS.2623 or g.210587.CDS.1892 or g.210587.CDS.4784) or (g.210587.CDS.4784 or g.210587.CDS.1892 or g.210587.CDS.2623 or g.210587.CDS.1225 or g.210587.CDS.419).
- beta D-glucose <=> D-glucose in the cytosol. aldose 1-epimerase (glucose), reversible (EC 5.1.3.3), encoded by g.210587.CDS.1202.
- ATP + D-glucose => ADP + D-Glucose 6-phosphate + H+ in the cytosol. Hexokinase (D-Glucose:ATP) (EC 2.7.1.1, 2.7.1.2), encoded by g.210587.CDS.2508 or g.210587.CDS.3474.
- D-Glycerate 2-phosphate <=> H2O + Phosphoenolpyruvate in the cytosol. Enolase (EC 4.2.1.11), encoded by g.210587.CDS.875 or g.210587.CDS.3575.
- ADP + H+ + Phosphoenolpyruvate => ATP + Pyruvate in the cytosol. Pyruvate Kinase (EC 2.7.1.40), encoded by g.210587.CDS.2349 or g.210587.CDS.2878.
- L-lactate + NAD+ <=> H+ + NADH + Pyruvate in the cytosol. L-Lactate Dehydrogenase (EC 1.1.1.27), encoded by g.210587.CDS.4111 or g.210587.CDS.4111.
- ATP + H2O + Pyruvate => AMP + 2 H+ + Phosphoenolpyruvate + phosphate in the cytosol. phosphoenolpyruvate synthase (EC 2.7.9.2), encoded by g.210587.CDS.2427.
- ATP + D-Fructose 1-phosphate => ADP + D-Fructose 1,6-bisphosphate + H+ in the cytosol. fructose-1-phosphate kinase (EC 2.7.1.56), encoded by (g.210587.CDS.2919 and unknown gene) or g.210587.CDS.1313.
- ATP + D-Glucose 1-phosphate + H+ => ADP alpha-D-glucoside(2-) + Diphosphate in the cytosol. glucose-1-phosphate adenylyltransferase (EC 2.7.7.27), encoded by g.210587.CDS.4738 and unknown gene.
- ATP + beta D-glucose => ADP + beta-D-glucose 6-phosphate + H+ in the cytosol. ATPD-glucose 6-phosphotransferase (EC 2.7.1.1), encoded by g.210587.CDS.3474 or g.210587.CDS.2508.
- GTP + Oxaloacetate => CO2 + GDP + Phosphoenolpyruvate in the cytosol. Phosphoenolpyruvate Carboxykinase (GTP) (EC 4.1.1.32), encoded by g.210587.CDS.4202.
- ATP + D-Tagatose 6-phosphate => ADP + H+ + D-Tagatose 1,6-biphosphate in the cytosol. Phosphofructokinase (EC 2.7.1.11), encoded by (g.210587.CDS.2919 and unknown gene) or (g.210587.CDS.2313 or g.210587.CDS.4761) or g.210587.CDS.1313.
- D-Glyceraldehyde + H2O + NAD+ <=> D-glycerate + 2 H+ + NADH in the cytosol. D-Glyceraldehyde:NAD+ Oxidoreductase Ec:1.2.1.3, encoded by g.210587.CDS.2721 or g.210587.CDS.2808 or g.210587.CDS.2797 or g.210587.CDS.4521.

Subsystem: Glycolysis/gluconeogenesis